EMBL GEMs Gemmiger formicilis ATCC 27749: Membrane Lipid Metabolism
Organism: Gemmiger formicilis ATCC 27749
39 reactions and 9 genes.
The model file names no subsystems; reactions are grouped by the subsystem or pathway that their identifiers have in BiGG, VMH, KEGG or MetaCyc, so a group may be only a fragment of its pathway.

1. Acetyl-CoA acyltransferase (hexadecanoyl-CoA), (r)
   3-Oxooctadecanoyl-CoA + CoA <-> Acetyl-CoA + Palmitoyl-CoA (n-C16:0CoA)  (cytosol)

2. Acetyl-CoA C-acetyltransferase, EC 2.3.1.9
   2 Acetyl-CoA <-> Acetoacetyl-CoA + CoA  (cytosol)
   Genes: ACDE48_RS09545

3. 3-hydroxyacyl-CoA dehydrogenase (acetoacetyl-CoA), EC 1.1.1.35
   Acetoacetyl-CoA + H+ + NADH <-> (S)-3-Hydroxybutanoyl-CoA + NAD+  (cytosol)
   Genes: WP_078783190.1

4. 3-hydroxyacyl-CoA dehydratase (3-hydroxybutanoyl-CoA), EC 4.2.1.55
   (S)-3-Hydroxybutanoyl-CoA <-> Crotonoyl-CoA + H2O  (cytosol)
   Genes: WP_078783191.1

5. Acyl-CoA dehydrogenase (butanoyl-CoA), EC 1.3.99.3
   Butanoyl-CoA + FAD <-> Crotonoyl-CoA + FADH2  (cytosol)
   Genes: WP_078783189.1

6. Acetyl-CoA C-acyltransferase (butanoyl-CoA) (r), EC 2.3.1.9
   Acetyl-CoA + Butanoyl-CoA <-> 3-Oxohexanoyl-CoA + CoA  (cytosol)
   Genes: ACDE48_RS09545

7. 3-hydroxyacyl-CoA dehydrogenase (3-oxohexanoyl-CoA), EC 1.1.1.35
   3-Oxohexanoyl-CoA + H+ + NADH <-> (S)-3-Hydroxyhexanoyl-CoA + NAD+  (cytosol)
   Genes: WP_078783190.1

8. 3-hydroxyacyl-CoA dehydratase (3-hydroxyhexanoyl-CoA), EC 4.2.1.74
   (S)-3-Hydroxyhexanoyl-CoA <-> H2O + Trans-Hex-2-enoyl-CoA  (cytosol)
   Genes: WP_078783191.1

9. Acyl-CoA dehydrogenase (hexanoyl-CoA), EC 1.3.99.3
   FAD + Hexanoyl-CoA (n-C6:0CoA) <-> FADH2 + Trans-Hex-2-enoyl-CoA  (cytosol)
   Genes: WP_078783189.1

10. Acetyl-CoA carboxylase, EC 6.4.1.2
   Acetyl-CoA + ATP + Bicarbonate -> ADP + H+ + Malonyl-CoA + Phosphate  (cytosol)

11. Malonyl-CoA-ACP transacylase, EC 2.3.1.86
   Acyl carrier protein + Malonyl-CoA <-> CoA + Malonyl-[acyl-carrier protein]  (cytosol)
   Genes: acpP and WP_078784719.1

12. Beta-ketoacyl-ACP synthase, EC 2.3.1.86
   Acetyl-ACP + H+ + Malonyl-[acyl-carrier protein] -> Acyl carrier protein + Acetoacetyl-ACP + CO2  (cytosol)
   Genes: WP_078784717.1 or WP_078784721.1

13. Acetyl-CoA ACP transacylase, EC 2.3.1.86
   Acyl carrier protein + Acetyl-CoA <-> Acetyl-ACP + CoA  (cytosol)
   Genes: WP_078784717.1 or WP_078784721.1

14. Beta-ketoacyl-ACP synthase (2), EC 2.3.1.180
   Acetyl-CoA + H+ + Malonyl-[acyl-carrier protein] -> Acetoacetyl-ACP + CO2 + CoA  (cytosol)
   Genes: WP_078784717.1 or WP_078784721.1

15. Malonyl-ACP decarboxylase, EC 4.1.1.87
   H+ + Malonyl-[acyl-carrier protein] -> Acetyl-ACP + CO2  (cytosol)
   Genes: WP_078784717.1 or WP_078784721.1

16. Acyl-CoA dehydrogenase (hexadecanoyl-CoA), EC 1.3.99.3
   FAD + Palmitoyl-CoA (n-C16:0CoA) <-> FADH2 + Trans-Hexadec-2-enoyl-CoA  (cytosol)
   Genes: WP_078783189.1

17. 3-cis-2-trans-enoyl-CoA isomerase, EC 5.3.3.8
   Hexadecenoyl-CoA (n-C16:1CoA) <-> Trans-Hexadec-2-enoyl-CoA  (cytosol)
   Genes: WP_078783191.1

18. 3-hydroxyacyl-CoA dehydratase (3-hydroxyhexadecanoyl-CoA), EC 4.2.1.74
   (S)-3-Hydroxyhexadecanoyl-CoA <-> H2O + Trans-Hexadec-2-enoyl-CoA  (cytosol)
   Genes: WP_078783191.1

19. Acyl-CoA dehydrogenase (octanoyl-CoA), EC 1.3.99.3
   FAD + Octanoyl-CoA (n-C8:0CoA) <-> FADH2 + Trans-Oct-2-enoyl-CoA  (cytosol)
   Genes: WP_078783189.1

20. 3-hydroxyacyl-CoA dehydratase (3-hydroxyoctanoyl-CoA), EC 4.2.1.74
   (S)-3-Hydroxyoctanoyl-CoA <-> H2O + Trans-Oct-2-enoyl-CoA  (cytosol)
   Genes: WP_078783191.1

21. Acyl-CoA dehydrogenase (decanoyl-CoA), EC 1.3.99.3
   Decanoyl-CoA (n-C10:0CoA) + FAD <-> Trans-Dec-2-enoyl-CoA + FADH2  (cytosol)
   Genes: WP_078783189.1

22. 3-hydroxyacyl-CoA dehydratase (3-hydroxydecanoyl-CoA), EC 4.2.1.74
   (S)-3-Hydroxydecanoyl-CoA <-> Trans-Dec-2-enoyl-CoA + H2O  (cytosol)
   Genes: WP_078783191.1

23. Acyl-CoA dehydrogenase (dodecanoyl-CoA), EC 1.3.99.3
   Dodecanoyl-CoA (n-C12:0CoA) + FAD -> Trans-Dodec-2-enoyl-CoA + FADH2  (cytosol)
   Genes: WP_078783189.1

24. 3-hydroxyacyl-CoA dehydratase (3-hydroxydodecanoyl-CoA), EC 4.2.1.74
   (S)-3-Hydroxydodecanoyl-CoA <-> Trans-Dodec-2-enoyl-CoA + H2O  (cytosol)
   Genes: WP_078783191.1

25. Acyl-CoA dehydrogenase (tetradecanoyl-CoA), EC 1.3.99.3
   FAD + Tetradecanoyl-CoA (n-C14:0CoA) <-> FADH2 + Trans-Tetradec-2-enoyl-CoA  (cytosol)
   Genes: WP_078783189.1

26. 3-cis-2-trans-enoyl-CoA isomerase, EC 5.3.3.8
   Tetradecenoyl-CoA (n-C14:1CoA) <-> Trans-Tetradec-2-enoyl-CoA  (cytosol)
   Genes: WP_078783191.1

27. 3-hydroxyacyl-CoA dehydratase (3-hydroxytetradecanoyl-CoA), EC 4.2.1.74
   (S)-3-Hydroxytetradecanoyl-CoA <-> H2O + Trans-Tetradec-2-enoyl-CoA  (cytosol)
   Genes: WP_078783191.1

28. Acyl-CoA dehydrogenase (octadecanoyl-CoA)
   FAD + Stearoyl-CoA (n-C18:0CoA) <-> FADH2 + Trans-Octadec-2-enoyl-CoA  (cytosol)
   Genes: WP_078783189.1

29. 3-cis-2-trans-enoyl-CoA isomerase, EC 5.3.3.8
   Octadecenoyl-CoA (n-C18:1CoA) <-> Trans-Octadec-2-enoyl-CoA  (cytosol)
   Genes: WP_078783191.1

30. 3-hydroxyacyl-CoA dehydratase (3-hydroxyoctadecanoyl-CoA), EC 4.2.1.134
   (S)-3-Hydroxyoctadecanoyl-CoA <-> H2O + Trans-Octadec-2-enoyl-CoA  (cytosol)
   Genes: WP_078783191.1

31. 3-hydroxyacyl-CoA dehydrogenase (3-oxooctanoyl-CoA), EC 1.1.1.35
   3-Oxooctanoyl-CoA + H+ + NADH <-> (S)-3-Hydroxyoctanoyl-CoA + NAD+  (cytosol)
   Genes: WP_078783190.1

32. 3-hydroxyacyl-CoA dehydrogenase (3-oxodecanoyl-CoA), EC 1.1.1.35
   3-Oxodecanoyl-CoA + H+ + NADH <-> (S)-3-Hydroxydecanoyl-CoA + NAD+  (cytosol)
   Genes: WP_078783190.1

33. 3-hydroxyacyl-CoA dehydrogenase (3-oxododecanoyl-CoA), EC 1.1.1.35
   3-Oxododecanoyl-CoA + H+ + NADH <-> (S)-3-Hydroxydodecanoyl-CoA + NAD+  (cytosol)
   Genes: WP_078783190.1

34. 3-hydroxyacyl-CoA dehydrogenase (3-oxohexadecanoyl-CoA), EC 1.1.1.35
   3-Oxohexadecanoyl-CoA + H+ + NADH <-> (S)-3-Hydroxyhexadecanoyl-CoA + NAD+  (cytosol)
   Genes: WP_078783190.1

35. 3-hydroxyacyl-CoA dehydrogenase (3-oxooctadecanoyl-CoA), peroxisomal, EC 1.1.1.35
   3-Oxooctadecanoyl-CoA + H+ + NADH <-> (S)-3-Hydroxyoctadecanoyl-CoA + NAD+  (cytosol)
   Genes: WP_078783190.1

36. CDP-Diacylglycerol pyrophostatase (Ecoli)
   H2O + 0.02 CDPdiacylglycerol (E coli) -> CMP + 2 H+ + 0.02 Phosphatidate (E.coli)  (cytosol)

37. CDP-Diacylglycerol synthetase (Ecoli)
   CTP + H+ + 0.02 Phosphatidate (E.coli) <-> Diphosphate + 0.02 CDPdiacylglycerol (E coli)  (cytosol)
   Genes: WP_078783966.1

38. 3-hydroxyacyl-CoA dehydrogenase (3-oxotetradecanoyl-CoA), EC 1.1.1.35
   3-Oxotetradecanoyl-CoA + H+ + NADH <-> (S)-3-Hydroxytetradecanoyl-CoA + NAD+  (cytosol)
   Genes: WP_078783190.1

39. 3-hydroxyacyl-CoA dehydrogenase (3-oxotetradecanoyl-CoA), EC 1.1.1.35
   (S)-3-Hydroxytetradecanoyl-CoA + NAD+ -> 3-Oxotetradecanoyl-CoA + H+ + NADH  (cytosol)

Genes: ACDE48_RS09545, WP_078783189.1, WP_078784717.1, WP_078784721.1, WP_078783191.1, WP_078783966.1, WP_078783190.1, acpP, WP_078784719.1